Formation and hydrolysis of cholesterol esters in Homo sapiens
Subsystem of blankName (saracardoso/Metabolic_Models), a genome-scale metabolic model of Homo sapiens. It holds 173 reactions and 4 genes.

- cholesterol-ester-laur + H2O => cholesterol + H+ + lauric acid in the lysosome. MAR03538 (EC 3.1.1.13), encoded by LIPA or CEL. Closed in the default model.
- cholesterol-ester-tridec + H2O => cholesterol + H+ + tridecylic acid in the lysosome. MAR03539 (EC 3.1.1.13), encoded by LIPA or CEL. Closed in the default model.
- cholesterol-ester-myrist + H2O => cholesterol + H+ + myristic acid in the lysosome. MAR03540 (EC 3.1.1.13), encoded by LIPA or CEL. Closed in the default model.
- cholesterol-ester-9-tetrade + H2O => (9E)-tetradecenoic acid + cholesterol + H+ in the lysosome. MAR03541 (EC 3.1.1.13), encoded by LIPA or CEL. Closed in the default model.
- cholesterol-ester-7-tetrade + H2O => (7Z)-tetradecenoic acid + cholesterol + H+ in the lysosome. MAR03542 (EC 3.1.1.13), encoded by LIPA or CEL. Closed in the default model.
- cholesterol-ester-5-tetra + H2O => cholesterol + H+ + physeteric acid in the lysosome. MAR03543 (EC 3.1.1.13), encoded by LIPA or CEL. Closed in the default model.
- cholesterol-ester-penta + H2O => cholesterol + H+ + pentadecylic acid in the lysosome. MAR03544 (EC 3.1.1.13), encoded by LIPA or CEL. Closed in the default model.
- cholesterol-ester-palm + H2O => cholesterol + H+ + palmitate in the lysosome. MAR03545 (EC 3.1.1.13), encoded by LIPA or CEL. PMID 11230747, 8112342. Closed in the default model.
- cholesterol-ester-7-hexa + H2O => 7-palmitoleic acid + cholesterol + H+ in the lysosome. MAR03546 (EC 3.1.1.13), encoded by LIPA or CEL. Closed in the default model.
- cholesterol-ester-palmn + H2O => cholesterol + H+ + palmitolate in the lysosome. MAR03547 (EC 3.1.1.13), encoded by LIPA or CEL. Closed in the default model.
- cholesterol-ester-hepta + H2O => cholesterol + H+ + margaric acid in the lysosome. MAR03548 (EC 3.1.1.13), encoded by LIPA or CEL. Closed in the default model.
- cholesterol-ester-10-hepta + H2O => (10Z)-heptadecenoic acid + cholesterol + H+ in the lysosome. MAR03549 (EC 3.1.1.13), encoded by LIPA or CEL. Closed in the default model.
- cholesterol-ester-9-heptade + H2O => 9-heptadecylenic acid + cholesterol + H+ in the lysosome. MAR03550 (EC 3.1.1.13), encoded by LIPA or CEL. Closed in the default model.
- cholesterol-ester-stea + H2O => cholesterol + H+ + stearate in the lysosome. MAR03551 (EC 3.1.1.13), encoded by LIPA or CEL. PMID 11230747, 8112342. Closed in the default model.
- cholesterol-ester-ol + H2O => cholesterol + H+ + oleate in the lysosome. MAR03552 (EC 3.1.1.13), encoded by LIPA or CEL. PMID 11230747, 8112342. Closed in the default model.
- cholesterol-ester-13-octade + H2O => (13Z)-octadecenoic acid + cholesterol + H+ in the lysosome. MAR03553 (EC 3.1.1.13), encoded by LIPA or CEL. Closed in the default model.
- cholesterol-ester-cis-vac + H2O => cholesterol + cis-vaccenic acid + H+ in the lysosome. MAR03554 (EC 3.1.1.13), encoded by LIPA or CEL. Closed in the default model.
- cholesterol-ester-9-octa + H2O => cholesterol + elaidate + H+ in the lysosome. MAR03555 (EC 3.1.1.13), encoded by LIPA or CEL. Closed in the default model.
- cholesterol-ester-7-octade + H2O => (7Z)-octadecenoic acid + cholesterol + H+ in the lysosome. MAR03556 (EC 3.1.1.13), encoded by LIPA or CEL. Closed in the default model.
- cholesterol-ester-6,9-octa + H2O => (6Z,9Z)-octadecadienoic acid + cholesterol + H+ in the lysosome. MAR03557 (EC 3.1.1.13), encoded by LIPA or CEL. Closed in the default model.
- cholesterol-ester-nanode + H2O => cholesterol + H+ + nonadecylic acid in the lysosome. MAR03558 (EC 3.1.1.13), encoded by LIPA or CEL. Closed in the default model.
- cholesterol-ester-eico + H2O => cholesterol + eicosanoate + H+ in the lysosome. MAR03559 (EC 3.1.1.13), encoded by LIPA or CEL. Closed in the default model.
- cholesterol-ester-13-eicose + H2O => (13Z)-eicosenoic acid + cholesterol + H+ in the lysosome. MAR03560 (EC 3.1.1.13), encoded by LIPA or CEL. Closed in the default model.
- cholesterol-ester-11-eico + H2O => cholesterol + cis-gondoic acid + H+ in the lysosome. MAR03561 (EC 3.1.1.13), encoded by LIPA or CEL. Closed in the default model.
- cholesterol-ester-9-eicose + H2O => 9-eicosenoic acid + cholesterol + H+ in the lysosome. MAR03562 (EC 3.1.1.13), encoded by LIPA or CEL. Closed in the default model.
- cholesterol-ester-8,11-eico + H2O => 8,11-eicosadienoic acid + cholesterol + H+ in the lysosome. MAR03563 (EC 3.1.1.13), encoded by LIPA or CEL. Closed in the default model.
- cholesterol-ester-5,8,11-eico + H2O => cholesterol + H+ + mead acid in the lysosome. MAR03564 (EC 3.1.1.13), encoded by LIPA or CEL. Closed in the default model.
- cholesterol-ester-heneico + H2O => cholesterol + H+ + henicosanoic acid in the lysosome. MAR03565 (EC 3.1.1.13), encoded by LIPA or CEL. Closed in the default model.
- cholesterol-ester-docosa + H2O => behenic acid + cholesterol + H+ in the lysosome. MAR03566 (EC 3.1.1.13), encoded by LIPA or CEL. Closed in the default model.
- cholesterol-ester-13-docose + H2O => cholesterol + cis-erucic acid + H+ in the lysosome. MAR03567 (EC 3.1.1.13), encoded by LIPA or CEL. Closed in the default model.
- cholesterol-ester-11-docose + H2O => cholesterol + cis-cetoleic acid + H+ in the lysosome. MAR03568 (EC 3.1.1.13), encoded by LIPA or CEL. Closed in the default model.
- cholesterol-ester-trico + H2O => cholesterol + H+ + tricosanoic acid in the lysosome. MAR03569 (EC 3.1.1.13), encoded by LIPA or CEL. Closed in the default model.
- cholesterol-ester-tetraco + H2O => cholesterol + H+ + lignocerate in the lysosome. MAR03570 (EC 3.1.1.13), encoded by LIPA or CEL. Closed in the default model.
- cholesterol-ester-15-tetra + H2O => cholesterol + H+ + nervonic acid in the lysosome. MAR03571 (EC 3.1.1.13), encoded by LIPA or CEL. Closed in the default model.
- cholesterol-ester-hexacosa + H2O => cerotic acid + cholesterol + H+ in the lysosome. MAR03572 (EC 3.1.1.13), encoded by LIPA or CEL. Closed in the default model.
- cholesterol-ester-hexecose + H2O => cholesterol + H+ + ximenic acid in the lysosome. MAR03573 (EC 3.1.1.13), encoded by LIPA or CEL. Closed in the default model.
- cholesterol-ester-linolen + H2O => cholesterol + H+ + linolenate in the lysosome. MAR03574 (EC 3.1.1.13), encoded by LIPA or CEL. Closed in the default model.
- cholesterol-ester-6,9,12,15-octa + H2O => cholesterol + H+ + stearidonic acid in the lysosome. MAR03575 (EC 3.1.1.13), encoded by LIPA or CEL. Closed in the default model.
- cholesterol-ester-8,11,14,17-eico + H2O => cholesterol + H+ + omega-3-arachidonic acid in the lysosome. MAR03576 (EC 3.1.1.13), encoded by LIPA or CEL. Closed in the default model.
- cholesterol-ester-5,8,11,14,17-eico + H2O => cholesterol + EPA + H+ in the lysosome. MAR03577 (EC 3.1.1.13), encoded by LIPA or CEL. Closed in the default model.
- cholesterol-ester-7,10,13,16,19-docosa + H2O => cholesterol + DPA + H+ in the lysosome. MAR03578 (EC 3.1.1.13), encoded by LIPA or CEL. Closed in the default model.
- cholesterol-ester-9,12,15,18,21-tetra + H2O => (9Z,12Z,15Z,18Z,21Z)-TPA + cholesterol + H+ in the lysosome. MAR03579 (EC 3.1.1.13), encoded by LIPA or CEL. Closed in the default model.
- cholesterol-ester-6,9,12,15,18,21-tetra + H2O => (6Z,9Z,12Z,15Z,18Z,21Z)-THA + cholesterol + H+ in the lysosome. MAR03580 (EC 3.1.1.13), encoded by LIPA or CEL. Closed in the default model.
- cholesterol-ester-4,7,10,13,16,19-doco + H2O => cholesterol + DHA + H+ in the lysosome. MAR03581 (EC 3.1.1.13), encoded by LIPA or CEL. Closed in the default model.
- cholesterol-ester-11,14,17-eico + H2O => (11Z,14Z,17Z)-eicosatrienoic acid + cholesterol + H+ in the lysosome. MAR03582 (EC 3.1.1.13), encoded by LIPA or CEL. Closed in the default model.
- cholesterol-ester-13,16,19-doco + H2O => 13,16,19-docosatrienoic acid + cholesterol + H+ in the lysosome. MAR03583 (EC 3.1.1.13), encoded by LIPA or CEL. Closed in the default model.
- cholesterol-ester-10,13,16,19-docosa + H2O => 10,13,16,19-docosatetraenoic acid + cholesterol + H+ in the lysosome. MAR03584 (EC 3.1.1.13), encoded by LIPA or CEL. Closed in the default model.
- cholesterol-ester-12,15,18,21-tetracosa + H2O => 12,15,18,21-tetracosatetraenoic acid + cholesterol + H+ in the lysosome. MAR03585 (EC 3.1.1.13), encoded by LIPA or CEL. Closed in the default model.
- cholesterol-ester-lin + H2O => cholesterol + H+ + linoleate in the lysosome. MAR03586 (EC 3.1.1.13), encoded by LIPA or CEL. PMID 11230747, 8112342. Closed in the default model.
- cholesterol-ester-gamma-lin + H2O => cholesterol + gamma-linolenate + H+ in the lysosome. MAR03587 (EC 3.1.1.13), encoded by LIPA or CEL. Closed in the default model.
- cholesterol-ester-dihomo-gamma + H2O => cholesterol + dihomo-gamma-linolenate + H+ in the lysosome. MAR03588 (EC 3.1.1.13), encoded by LIPA or CEL. Closed in the default model.
- cholesterol-ester-arach + H2O => arachidonate + cholesterol + H+ in the lysosome. MAR03589 (EC 3.1.1.13), encoded by LIPA or CEL. PMID 11230747, 8112342. Closed in the default model.
- cholesterol-ester-7,10,13,16-docosa + H2O => adrenic acid + cholesterol + H+ in the lysosome. MAR03590 (EC 3.1.1.13), encoded by LIPA or CEL. Closed in the default model.
- cholesterol-ester-9,12,15,18-tetraco + H2O => (9Z,12Z,15Z,18Z)-TTA + cholesterol + H+ in the lysosome. MAR03591 (EC 3.1.1.13), encoded by LIPA or CEL. Closed in the default model.
- cholesterol-ester-6,9,12,15,18-tetraco + H2O => (6Z,9Z,12Z,15Z,18Z)-TPA + cholesterol + H+ in the lysosome. MAR03592 (EC 3.1.1.13), encoded by LIPA or CEL. Closed in the default model.
- cholesterol-ester-4,7,10,13,16-docosa + H2O => (4Z,7Z,10Z,13Z,16Z)-DPA + cholesterol + H+ in the lysosome. MAR03593 (EC 3.1.1.13), encoded by LIPA or CEL. Closed in the default model.
- cholesterol-ester-11,14-eicosa + H2O => (11Z,14Z)-eicosadienoic acid + cholesterol + H+ in the lysosome. MAR03594 (EC 3.1.1.13), encoded by LIPA or CEL. Closed in the default model.
- cholesterol-ester-13,16-docosa + H2O => (13Z,16Z)-docosadienoic acid + cholesterol + H+ in the lysosome. MAR03595 (EC 3.1.1.13), encoded by LIPA or CEL. Closed in the default model.
- cholesterol-ester-10,13,16-docosa + H2O => 10,13,16-docosatriynoic acid + cholesterol + H+ in the lysosome. MAR03596 (EC 3.1.1.13), encoded by LIPA or CEL. Closed in the default model.
- cholesterol + lauroyl-CoA => cholesterol-ester-laur + CoA in the endoplasmic reticulum. MAR03625 (EC 2.3.1.26), encoded by SOAT1 or SOAT2. Closed in the default model.
- cholesterol-ester-laur + H2O => cholesterol + H+ + lauric acid in the endoplasmic reticulum. MAR03684 (EC 3.1.1.13), encoded by LIPA or CEL. Closed in the default model.
- cholesterol + tridecanoyl-CoA => cholesterol-ester-tridec + CoA in the endoplasmic reticulum. MAR03626 (EC 2.3.1.26), encoded by SOAT1 or SOAT2. Closed in the default model.
- cholesterol-ester-tridec + H2O => cholesterol + H+ + tridecylic acid in the endoplasmic reticulum. MAR03685 (EC 3.1.1.13), encoded by LIPA or CEL. Closed in the default model.
- cholesterol + myristoyl-CoA => cholesterol-ester-myrist + CoA in the endoplasmic reticulum. MAR03627 (EC 2.3.1.26), encoded by SOAT1 or SOAT2. Closed in the default model.
- cholesterol-ester-myrist + H2O => cholesterol + H+ + myristic acid in the endoplasmic reticulum. MAR03686 (EC 3.1.1.13), encoded by LIPA or CEL. Closed in the default model.
- (9E)-tetradecenoyl-CoA + cholesterol => cholesterol-ester-9-tetrade + CoA in the endoplasmic reticulum. MAR03628 (EC 2.3.1.26), encoded by SOAT1 or SOAT2. Closed in the default model.
- cholesterol-ester-9-tetrade + H2O => (9E)-tetradecenoic acid + cholesterol + H+ in the endoplasmic reticulum. MAR03687 (EC 3.1.1.13), encoded by LIPA or CEL. Closed in the default model.
- (7Z)-tetradecenoyl-CoA + cholesterol => cholesterol-ester-7-tetrade + CoA in the endoplasmic reticulum. MAR03629 (EC 2.3.1.26), encoded by SOAT1 or SOAT2. Closed in the default model.
- cholesterol-ester-7-tetrade + H2O => (7Z)-tetradecenoic acid + cholesterol + H+ in the endoplasmic reticulum. MAR03688 (EC 3.1.1.13), encoded by LIPA or CEL. Closed in the default model.
- 5-tetradecenoyl-CoA + cholesterol => cholesterol-ester-5-tetra + CoA in the endoplasmic reticulum. MAR03630 (EC 2.3.1.26), encoded by SOAT1 or SOAT2. Closed in the default model.
- cholesterol-ester-5-tetra + H2O => cholesterol + H+ + physeteric acid in the endoplasmic reticulum. MAR03689 (EC 3.1.1.13), encoded by LIPA or CEL. Closed in the default model.
- cholesterol + pentadecanoyl-CoA => cholesterol-ester-penta + CoA in the endoplasmic reticulum. MAR03631 (EC 2.3.1.26), encoded by SOAT1 or SOAT2. Closed in the default model.
- cholesterol-ester-penta + H2O => cholesterol + H+ + pentadecylic acid in the endoplasmic reticulum. MAR03690 (EC 3.1.1.13), encoded by LIPA or CEL. Closed in the default model.
- cholesterol + palmitoyl-CoA => cholesterol-ester-palm + CoA in the endoplasmic reticulum. MAR03632 (EC 2.3.1.26), encoded by SOAT1 or SOAT2. PMID 2760547, 7822296, 9242919. Closed in the default model.
- cholesterol-ester-palm + H2O => cholesterol + H+ + palmitate in the endoplasmic reticulum. MAR03691 (EC 3.1.1.13), encoded by LIPA or CEL. PMID 11230747, 8112342. Closed in the default model.
- 7-hexadecenoyl-CoA + cholesterol => cholesterol-ester-7-hexa + CoA in the endoplasmic reticulum. MAR03633 (EC 2.3.1.26), encoded by SOAT1 or SOAT2. Closed in the default model.
- cholesterol-ester-7-hexa + H2O => 7-palmitoleic acid + cholesterol + H+ in the endoplasmic reticulum. MAR03692 (EC 3.1.1.13), encoded by LIPA or CEL. Closed in the default model.
- cholesterol + palmitoleoyl-CoA => cholesterol-ester-palmn + CoA in the endoplasmic reticulum. MAR03634 (EC 2.3.1.26), encoded by SOAT1 or SOAT2. PMID 2760547, 7822296, 9242919. Closed in the default model.
- cholesterol-ester-palmn + H2O => cholesterol + H+ + palmitolate in the endoplasmic reticulum. MAR03693 (EC 3.1.1.13), encoded by LIPA or CEL. PMID 11230747, 8112342. Closed in the default model.
- cholesterol + heptadecanoyl-CoA => cholesterol-ester-hepta + CoA in the endoplasmic reticulum. MAR03635 (EC 2.3.1.26), encoded by SOAT1 or SOAT2. Closed in the default model.
- cholesterol-ester-hepta + H2O => cholesterol + H+ + margaric acid in the endoplasmic reticulum. MAR03694 (EC 3.1.1.13), encoded by LIPA or CEL. Closed in the default model.
- (10Z)-heptadecenoyl-CoA + cholesterol => cholesterol-ester-10-hepta + CoA in the endoplasmic reticulum. MAR03636 (EC 2.3.1.26), encoded by SOAT1 or SOAT2. Closed in the default model.
- cholesterol-ester-10-hepta + H2O => (10Z)-heptadecenoic acid + cholesterol + H+ in the endoplasmic reticulum. MAR03695 (EC 3.1.1.13), encoded by LIPA or CEL. Closed in the default model.
- 9-heptadecenoyl-CoA + cholesterol => cholesterol-ester-9-heptade + CoA in the endoplasmic reticulum. MAR03637 (EC 2.3.1.26), encoded by SOAT1 or SOAT2. Closed in the default model.
- cholesterol-ester-9-heptade + H2O => 9-heptadecylenic acid + cholesterol + H+ in the endoplasmic reticulum. MAR03696 (EC 3.1.1.13), encoded by LIPA or CEL. Closed in the default model.
- cholesterol + stearoyl-CoA => cholesterol-ester-stea + CoA in the endoplasmic reticulum. MAR03638 (EC 2.3.1.26), encoded by SOAT1 or SOAT2. PMID 2760547, 7822296, 9242919. Closed in the default model.
- cholesterol-ester-stea + H2O => cholesterol + H+ + stearate in the endoplasmic reticulum. MAR03697 (EC 3.1.1.13), encoded by LIPA or CEL. PMID 11230747, 8112342. Closed in the default model.
- (13Z)-octadecenoyl-CoA + cholesterol => cholesterol-ester-13-octade + CoA in the endoplasmic reticulum. MAR03639 (EC 2.3.1.26), encoded by SOAT1 or SOAT2. Closed in the default model.
- cholesterol-ester-13-octade + H2O => (13Z)-octadecenoic acid + cholesterol + H+ in the endoplasmic reticulum. MAR03698 (EC 3.1.1.13), encoded by LIPA or CEL. Closed in the default model.
- cholesterol + cis-vaccenoyl-CoA => cholesterol-ester-cis-vac + CoA in the endoplasmic reticulum. MAR03640 (EC 2.3.1.26), encoded by SOAT1 or SOAT2. Closed in the default model.
- cholesterol-ester-cis-vac + H2O => cholesterol + cis-vaccenic acid + H+ in the endoplasmic reticulum. MAR03699 (EC 3.1.1.13), encoded by LIPA or CEL. Closed in the default model.
- cholesterol + oleoyl-CoA => cholesterol-ester-ol + CoA in the endoplasmic reticulum. MAR03641 (EC 2.3.1.26), encoded by SOAT1 or SOAT2. PMID 2760547, 7822296, 9242919. Closed in the default model.
- cholesterol-ester-ol + H2O => cholesterol + H+ + oleate in the endoplasmic reticulum. MAR03700 (EC 3.1.1.13), encoded by LIPA or CEL. PMID 11230747, 8112342. Closed in the default model.
- (9E)-octadecenoyl-CoA + cholesterol => cholesterol-ester-9-octa + CoA in the endoplasmic reticulum. MAR03642 (EC 2.3.1.26), encoded by SOAT1 or SOAT2. Closed in the default model.
- cholesterol-ester-9-octa + H2O => cholesterol + elaidate + H+ in the endoplasmic reticulum. MAR03701 (EC 3.1.1.13), encoded by LIPA or CEL. Closed in the default model.
- (7Z)-octadecenoyl-CoA + cholesterol => cholesterol-ester-7-octade + CoA in the endoplasmic reticulum. MAR03643 (EC 2.3.1.26), encoded by SOAT1 or SOAT2. Closed in the default model.
- (6Z,9Z)-octadecadienoyl-CoA + cholesterol => cholesterol-ester-6,9-octa + CoA in the endoplasmic reticulum. MAR03644 (EC 2.3.1.26), encoded by SOAT1 or SOAT2. Closed in the default model.
- cholesterol-ester-6,9-octa + H2O => (6Z,9Z)-octadecadienoic acid + cholesterol + H+ in the endoplasmic reticulum. MAR03703 (EC 3.1.1.13), encoded by LIPA or CEL. Closed in the default model.
- cholesterol + nonadecanoyl-CoA => cholesterol-ester-nanode + CoA in the endoplasmic reticulum. MAR03645 (EC 2.3.1.26), encoded by SOAT1 or SOAT2. Closed in the default model.
- cholesterol-ester-nanode + H2O => cholesterol + H+ + nonadecylic acid in the endoplasmic reticulum. MAR03704 (EC 3.1.1.13), encoded by LIPA or CEL. Closed in the default model.
- cholesterol + eicosanoyl-CoA => cholesterol-ester-eico + CoA in the endoplasmic reticulum. MAR03646 (EC 2.3.1.26), encoded by SOAT1 or SOAT2. Closed in the default model.
- cholesterol-ester-eico + H2O => cholesterol + eicosanoate + H+ in the endoplasmic reticulum. MAR03705 (EC 3.1.1.13), encoded by LIPA or CEL. Closed in the default model.
- (13Z)-eicosenoyl-CoA + cholesterol => cholesterol-ester-13-eicose + CoA in the endoplasmic reticulum. MAR03647 (EC 2.3.1.26), encoded by SOAT1 or SOAT2. Closed in the default model.
- cholesterol-ester-13-eicose + H2O => (13Z)-eicosenoic acid + cholesterol + H+ in the endoplasmic reticulum. MAR03706 (EC 3.1.1.13), encoded by LIPA or CEL. Closed in the default model.
- (11Z)-eicosenoyl-CoA + cholesterol => cholesterol-ester-11-eico + CoA in the endoplasmic reticulum. MAR03648 (EC 2.3.1.26), encoded by SOAT1 or SOAT2. Closed in the default model.
- cholesterol-ester-11-eico + H2O => cholesterol + cis-gondoic acid + H+ in the endoplasmic reticulum. MAR03707 (EC 3.1.1.13), encoded by LIPA or CEL. Closed in the default model.
- 9-eicosenoyl-CoA + cholesterol => cholesterol-ester-9-eicose + CoA in the endoplasmic reticulum. MAR03649 (EC 2.3.1.26), encoded by SOAT1 or SOAT2. Closed in the default model.
- cholesterol-ester-9-eicose + H2O => 9-eicosenoic acid + cholesterol + H+ in the endoplasmic reticulum. MAR03708 (EC 3.1.1.13), encoded by LIPA or CEL. Closed in the default model.
- (8Z,11Z)-eicosadienoyl-CoA + cholesterol => cholesterol-ester-8,11-eico + CoA in the endoplasmic reticulum. MAR03650 (EC 2.3.1.26), encoded by SOAT1 or SOAT2. Closed in the default model.
- cholesterol-ester-8,11-eico + H2O => 8,11-eicosadienoic acid + cholesterol + H+ in the endoplasmic reticulum. MAR03709 (EC 3.1.1.13), encoded by LIPA or CEL. Closed in the default model.
- (5Z,8Z,11Z)-eicosatrienoyl-CoA + cholesterol => cholesterol-ester-5,8,11-eico + CoA in the endoplasmic reticulum. MAR03651 (EC 2.3.1.26), encoded by SOAT1 or SOAT2. Closed in the default model.
- cholesterol-ester-5,8,11-eico + H2O => cholesterol + H+ + mead acid in the endoplasmic reticulum. MAR03710 (EC 3.1.1.13), encoded by LIPA or CEL. Closed in the default model.
- cholesterol + heneicosanoyl-CoA => cholesterol-ester-heneico + CoA in the endoplasmic reticulum. MAR03652 (EC 2.3.1.26), encoded by SOAT1 or SOAT2. Closed in the default model.
- cholesterol-ester-heneico + H2O => cholesterol + H+ + henicosanoic acid in the endoplasmic reticulum. MAR03711 (EC 3.1.1.13), encoded by LIPA or CEL. Closed in the default model.
- cholesterol + docosanoyl-CoA => cholesterol-ester-docosa + CoA in the endoplasmic reticulum. MAR03653 (EC 2.3.1.26), encoded by SOAT1 or SOAT2. Closed in the default model.
- cholesterol-ester-docosa + H2O => behenic acid + cholesterol + H+ in the endoplasmic reticulum. MAR03712 (EC 3.1.1.13), encoded by LIPA or CEL. Closed in the default model.
- (13Z)-docosenoyl-CoA + cholesterol => cholesterol-ester-13-docose + CoA in the endoplasmic reticulum. MAR03654 (EC 2.3.1.26), encoded by SOAT1 or SOAT2. Closed in the default model.
- cholesterol-ester-13-docose + H2O => cholesterol + cis-erucic acid + H+ in the endoplasmic reticulum. MAR03713 (EC 3.1.1.13), encoded by LIPA or CEL. Closed in the default model.
- (11Z)-docosenoyl-CoA + cholesterol => cholesterol-ester-11-docose + CoA in the endoplasmic reticulum. MAR03655 (EC 2.3.1.26), encoded by SOAT1 or SOAT2. Closed in the default model.
- cholesterol-ester-11-docose + H2O => cholesterol + cis-cetoleic acid + H+ in the endoplasmic reticulum. MAR03714 (EC 3.1.1.13), encoded by LIPA or CEL. Closed in the default model.
- cholesterol + tricosanoyl-CoA => cholesterol-ester-trico + CoA in the endoplasmic reticulum. MAR03656 (EC 2.3.1.26), encoded by SOAT1 or SOAT2. Closed in the default model.
- cholesterol-ester-trico + H2O => cholesterol + H+ + tricosanoic acid in the endoplasmic reticulum. MAR03715 (EC 3.1.1.13), encoded by LIPA or CEL. Closed in the default model.
- cholesterol + tetracosanoyl-CoA => cholesterol-ester-tetraco + CoA in the endoplasmic reticulum. MAR03657 (EC 2.3.1.26), encoded by SOAT1 or SOAT2. Closed in the default model.
- cholesterol-ester-tetraco + H2O => cholesterol + H+ + lignocerate in the endoplasmic reticulum. MAR03716 (EC 3.1.1.13), encoded by LIPA or CEL. Closed in the default model.
- (15Z)-tetracosenoyl-CoA + cholesterol => cholesterol-ester-15-tetra + CoA in the endoplasmic reticulum. MAR03658 (EC 2.3.1.26), encoded by SOAT1 or SOAT2. Closed in the default model.
- cholesterol-ester-15-tetra + H2O => cholesterol + H+ + nervonic acid in the endoplasmic reticulum. MAR03717 (EC 3.1.1.13), encoded by LIPA or CEL. Closed in the default model.
- cholesterol + hexacosanoyl-CoA => cholesterol-ester-hexacosa + CoA in the endoplasmic reticulum. MAR03659 (EC 2.3.1.26), encoded by SOAT1 or SOAT2. Closed in the default model.
- cholesterol-ester-hexacosa + H2O => cerotic acid + cholesterol + H+ in the endoplasmic reticulum. MAR03718 (EC 3.1.1.13), encoded by LIPA or CEL. Closed in the default model.
- cholesterol + hexacosenoyl-CoA => cholesterol-ester-hexecose + CoA in the endoplasmic reticulum. MAR03660 (EC 2.3.1.26), encoded by SOAT1 or SOAT2. Closed in the default model.
- cholesterol-ester-hexecose + H2O => cholesterol + H+ + ximenic acid in the endoplasmic reticulum. MAR03719 (EC 3.1.1.13), encoded by LIPA or CEL. Closed in the default model.
- cholesterol + linolenoyl-CoA => cholesterol-ester-linolen + CoA in the endoplasmic reticulum. MAR03661 (EC 2.3.1.26), encoded by SOAT1 or SOAT2. PMID 2760547, 7822296, 9242919. Closed in the default model.
- cholesterol-ester-linolen + H2O => cholesterol + H+ + linolenate in the endoplasmic reticulum. MAR03720 (EC 3.1.1.13), encoded by LIPA or CEL. PMID 11230747, 8112342. Closed in the default model.
- (6Z,9Z,12Z,15Z)-octadecatetraenoyl-CoA + cholesterol => cholesterol-ester-6,9,12,15-octa + CoA in the endoplasmic reticulum. MAR03662 (EC 2.3.1.26), encoded by SOAT1 or SOAT2. Closed in the default model.
- cholesterol-ester-6,9,12,15-octa + H2O => cholesterol + H+ + stearidonic acid in the endoplasmic reticulum. MAR03721 (EC 3.1.1.13), encoded by LIPA or CEL. Closed in the default model.
- (8Z,11Z,14Z,17Z)-eicosatetraenoyl-CoA + cholesterol => cholesterol-ester-8,11,14,17-eico + CoA in the endoplasmic reticulum. MAR03663 (EC 2.3.1.26), encoded by SOAT1 or SOAT2. Closed in the default model.
- cholesterol-ester-8,11,14,17-eico + H2O => cholesterol + H+ + omega-3-arachidonic acid in the endoplasmic reticulum. MAR03722 (EC 3.1.1.13), encoded by LIPA or CEL. Closed in the default model.
- (5Z,8Z,11Z,14Z,17Z)-eicosapentaenoyl-CoA + cholesterol => cholesterol-ester-5,8,11,14,17-eico + CoA in the endoplasmic reticulum. MAR03664 (EC 2.3.1.26), encoded by SOAT1 or SOAT2. Closed in the default model.
- cholesterol-ester-5,8,11,14,17-eico + H2O => cholesterol + EPA + H+ in the endoplasmic reticulum. MAR03723 (EC 3.1.1.13), encoded by LIPA or CEL. Closed in the default model.
- (7Z,10Z,13Z,16Z,19Z)-docosapentaenoyl-CoA + cholesterol => cholesterol-ester-7,10,13,16,19-docosa + CoA in the endoplasmic reticulum. MAR03665 (EC 2.3.1.26), encoded by SOAT1 or SOAT2. Closed in the default model.
- cholesterol-ester-7,10,13,16,19-docosa + H2O => cholesterol + DPA + H+ in the endoplasmic reticulum. MAR03724 (EC 3.1.1.13), encoded by LIPA or CEL. Closed in the default model.
- (9Z,12Z,15Z,18Z,21Z)-tetracosapentaenoyl-CoA + cholesterol => cholesterol-ester-9,12,15,18,21-tetra + CoA in the endoplasmic reticulum. MAR03666 (EC 2.3.1.26), encoded by SOAT1 or SOAT2. Closed in the default model.
- cholesterol-ester-9,12,15,18,21-tetra + H2O => (9Z,12Z,15Z,18Z,21Z)-TPA + cholesterol + H+ in the endoplasmic reticulum. MAR03725 (EC 3.1.1.13), encoded by LIPA or CEL. Closed in the default model.
- (6Z,9Z,12Z,15Z,18Z,21Z)-tetracosahexaenoyl-CoA + cholesterol => cholesterol-ester-6,9,12,15,18,21-tetra + CoA in the endoplasmic reticulum. MAR03667 (EC 2.3.1.26), encoded by SOAT1 or SOAT2. Closed in the default model.
- cholesterol-ester-6,9,12,15,18,21-tetra + H2O => (6Z,9Z,12Z,15Z,18Z,21Z)-THA + cholesterol + H+ in the endoplasmic reticulum. MAR03726 (EC 3.1.1.13), encoded by LIPA or CEL. Closed in the default model.
- (4Z,7Z,10Z,13Z,16Z,19Z)-docosahexaenoyl-CoA + cholesterol => cholesterol-ester-4,7,10,13,16,19-doco + CoA in the endoplasmic reticulum. MAR03668 (EC 2.3.1.26), encoded by SOAT1 or SOAT2. Closed in the default model.
- cholesterol-ester-4,7,10,13,16,19-doco + H2O => cholesterol + DHA + H+ in the endoplasmic reticulum. MAR03727 (EC 3.1.1.13), encoded by LIPA or CEL. Closed in the default model.
- (11Z,14Z,17Z)-eicosatrienoyl-CoA + cholesterol => cholesterol-ester-11,14,17-eico + CoA in the endoplasmic reticulum. MAR03669 (EC 2.3.1.26), encoded by SOAT1 or SOAT2. Closed in the default model.
- cholesterol-ester-11,14,17-eico + H2O => (11Z,14Z,17Z)-eicosatrienoic acid + cholesterol + H+ in the endoplasmic reticulum. MAR03728 (EC 3.1.1.13), encoded by LIPA or CEL. Closed in the default model.
- 13,16,19-docosatrienoyl-CoA + cholesterol => cholesterol-ester-13,16,19-doco + CoA in the endoplasmic reticulum. MAR03670 (EC 2.3.1.26), encoded by SOAT1 or SOAT2. Closed in the default model.
- cholesterol-ester-13,16,19-doco + H2O => 13,16,19-docosatrienoic acid + cholesterol + H+ in the endoplasmic reticulum. MAR03729 (EC 3.1.1.13), encoded by LIPA or CEL. Closed in the default model.
- 10,13,16,19-docosatetraenoyl-CoA + cholesterol => cholesterol-ester-10,13,16,19-docosa + CoA in the endoplasmic reticulum. MAR03671 (EC 2.3.1.26), encoded by SOAT1 or SOAT2. Closed in the default model.
- 12,15,18,21-tetracosatetraenoyl-CoA + cholesterol => cholesterol-ester-12,15,18,21-tetracosa + CoA in the endoplasmic reticulum. MAR03672 (EC 2.3.1.26), encoded by SOAT1 or SOAT2. Closed in the default model.
- cholesterol + linoleoyl-CoA => cholesterol-ester-lin + CoA in the endoplasmic reticulum. MAR03673 (EC 2.3.1.26), encoded by SOAT1 or SOAT2. PMID 2760547, 7822296, 9242919. Closed in the default model.
- cholesterol-ester-lin + H2O => cholesterol + H+ + linoleate in the endoplasmic reticulum. MAR03732 (EC 3.1.1.13), encoded by LIPA or CEL. PMID 11230747, 8112342. Closed in the default model.
- cholesterol + gamma-linolenoyl-CoA => cholesterol-ester-gamma-lin + CoA in the endoplasmic reticulum. MAR03674 (EC 2.3.1.26), encoded by SOAT1 or SOAT2. PMID 2760547, 7822296, 9242919. Closed in the default model.
- cholesterol-ester-gamma-lin + H2O => cholesterol + gamma-linolenate + H+ in the endoplasmic reticulum. MAR03733 (EC 3.1.1.13), encoded by LIPA or CEL. PMID 11230747, 8112342. Closed in the default model.
- cholesterol + dihomo-gamma-linolenoyl-CoA => cholesterol-ester-dihomo-gamma + CoA in the endoplasmic reticulum. MAR03675 (EC 2.3.1.26), encoded by SOAT1 or SOAT2. Closed in the default model.
- cholesterol-ester-dihomo-gamma + H2O => cholesterol + dihomo-gamma-linolenate + H+ in the endoplasmic reticulum. MAR03734 (EC 3.1.1.13), encoded by LIPA or CEL. Closed in the default model.
- arachidonyl-CoA + cholesterol => cholesterol-ester-arach + CoA in the endoplasmic reticulum. MAR03676 (EC 2.3.1.26), encoded by SOAT1 or SOAT2. PMID 2760547, 7822296, 9242919. Closed in the default model.
- cholesterol-ester-arach + H2O => arachidonate + cholesterol + H+ in the endoplasmic reticulum. MAR03735 (EC 3.1.1.13), encoded by LIPA or CEL. PMID 11230747, 8112342. Closed in the default model.
- (7Z,10Z,13Z,16Z)-docosatetraenoyl-CoA + cholesterol => cholesterol-ester-7,10,13,16-docosa + CoA in the endoplasmic reticulum. MAR03677 (EC 2.3.1.26), encoded by SOAT1 or SOAT2. Closed in the default model.
- cholesterol-ester-7,10,13,16-docosa + H2O => adrenic acid + cholesterol + H+ in the endoplasmic reticulum. MAR03736 (EC 3.1.1.13), encoded by LIPA or CEL. Closed in the default model.
- (9Z,12Z,15Z,18Z)-tetracosatetraenoyl-CoA + cholesterol => cholesterol-ester-9,12,15,18-tetraco + CoA in the endoplasmic reticulum. MAR03678 (EC 2.3.1.26), encoded by SOAT1 or SOAT2. Closed in the default model.
- cholesterol-ester-9,12,15,18-tetraco + H2O => (9Z,12Z,15Z,18Z)-TTA + cholesterol + H+ in the endoplasmic reticulum. MAR03737 (EC 3.1.1.13), encoded by LIPA or CEL. Closed in the default model.
- (6Z,9Z,12Z,15Z,18Z)-tetracosapentaenoyl-CoA + cholesterol => cholesterol-ester-6,9,12,15,18-tetraco + CoA in the endoplasmic reticulum. MAR03679 (EC 2.3.1.26), encoded by SOAT1 or SOAT2. Closed in the default model.
- cholesterol-ester-6,9,12,15,18-tetraco + H2O => (6Z,9Z,12Z,15Z,18Z)-TPA + cholesterol + H+ in the endoplasmic reticulum. MAR03738 (EC 3.1.1.13), encoded by LIPA or CEL. Closed in the default model.
- (4Z,7Z,10Z,13Z,16Z)-docosapentaenoyl-CoA + cholesterol => cholesterol-ester-4,7,10,13,16-docosa + CoA in the endoplasmic reticulum. MAR03680 (EC 2.3.1.26), encoded by SOAT1 or SOAT2. Closed in the default model.
- cholesterol-ester-4,7,10,13,16-docosa + H2O => (4Z,7Z,10Z,13Z,16Z)-DPA + cholesterol + H+ in the endoplasmic reticulum. MAR03739 (EC 3.1.1.13), encoded by LIPA or CEL. Closed in the default model.
- (11Z,14Z)-eicosadienoyl-CoA + cholesterol => cholesterol-ester-11,14-eicosa + CoA in the endoplasmic reticulum. MAR03681 (EC 2.3.1.26), encoded by SOAT1 or SOAT2. Closed in the default model.
- cholesterol-ester-11,14-eicosa + H2O => (11Z,14Z)-eicosadienoic acid + cholesterol + H+ in the endoplasmic reticulum. MAR03740 (EC 3.1.1.13), encoded by LIPA or CEL. Closed in the default model.
- (13Z,16Z)-docosadienoyl-CoA + cholesterol => cholesterol-ester-13,16-docosa + CoA in the endoplasmic reticulum. MAR03682 (EC 2.3.1.26), encoded by SOAT1 or SOAT2. Closed in the default model.
- cholesterol-ester-13,16-docosa + H2O => (13Z,16Z)-docosadienoic acid + cholesterol + H+ in the endoplasmic reticulum. MAR03741 (EC 3.1.1.13), encoded by LIPA or CEL. Closed in the default model.
- 10,13,16-docosatrienoyl-CoA + cholesterol => cholesterol-ester-10,13,16-docosa + CoA in the endoplasmic reticulum. MAR03683 (EC 2.3.1.26), encoded by SOAT1 or SOAT2. Closed in the default model.

Genes: LIPA, CEL, SOAT1, SOAT2